AGORA2 Anaerotruncus colihominis DSM 17241, a genome-scale metabolic model of Anaerotruncus colihominis DSM 17241: subsystems with one or two reactions

Glutathione metabolism
1. Alanyl Aminopeptidase (Cys-Gly), EC 3.4.11.1, 3.4.11.2, 3.4.11.23, 3.4.13.-, 3.4.13.18
   L-cysteinylglycine + H2O -> L-cysteine + Glycine  (cytosol)
   Genes: 445972.6.peg.2289 or 445972.6.peg.247 or 445972.6.peg.2585

Ascorbate and aldarate metabolism
1. L-ascorbate 6-phosphate lactonase, EC 3.1.1.-
   L-ascorbate-6-phosphate + H2O -> 3-keto-L-gulonate-6-phosphate + H+  (cytosol)
   Genes: 445972.6.peg.3558

Biotin metabolism
1. biotin-[acetyl-CoA-carboxylase] ligase, irreversible, EC 6.2.1.11, 6.3.4.9, 6.3.4.10, 6.3.4.11, 6.3.4.15
   Biotinyl-5-AMP + Diphosphate -> ATP + Biotin + H+  (cytosol)
   Genes: 445972.6.peg.2018
2. biotin-carboxyl-carrier-protein:carbon-dioxide ligase (ADP-forming)
   Holocarboxylase (biotin covalent bound to Lys residue of apoC) + ATP + Bicarbonate -> ADP + Carboxybiotin-carboxyl-carrier protein + H+ + phosphate  (cytosol)
   Genes: 445972.6.peg.2018

Drug metabolism
1. Cytidine Deaminase (Gemcitabine)
   Gemcitabine + H2O + H+ -> 2,2-Difluorodeoxyuridine + Ammonium  (cytosol)
   Genes: 445972.6.1771.peg
2. Cytosine Deaminase (5-Fluorocytosine)
   5-Fluorocytosine + H2O + H+ -> 5-Fluorouracil + Ammonium  (cytosol)
   Genes: 445972.6.1464.peg or 445972.6.190.peg or 445972.6.3472.peg

Nucleotide sugar metabolism
1. Glucose-1-Phosphate Thymidylyltransferase, EC 2.7.7.24
   dTTP + D-Glucose 1-phosphate + H+ -> dTDP-glucose(2-) + Diphosphate  (cytosol)
   Genes: 445972.6.peg.101
2. DTDPglucose 4, 6-Dehydratase, EC 4.2.1.46
   dTDP-glucose(2-) -> dTDP-4-dehydro-6-deoxy-alpha-D-glucose(2-) + H2O  (cytosol)
   Genes: 445972.6.peg.99

tRNA Charging
1. glutamyl-tRNA reductase, EC 1.2.1.70
   L-Glutamyl-tRNA(Glu) + H+ + NADPH -> L-Glutamate 1-semialdehyde + NADP+ + tRNA (Glu)  (cytosol)
   Genes: 445972.6.peg.1094

Oxidative phosphorylation
1. Inorganic Diphosphatase, EC 3.6.1.1
   H2O + Diphosphate -> H+ + 2 phosphate  (cytosol)
   Genes: 445972.6.peg.989

Selenoamino acid metabolism
1. Selenophosphate Synthase, EC 2.7.9.3
   ATP + H2O + Selenide -> AMP + phosphate + Selenophosphate  (cytosol)
   Genes: 445972.6.peg.3860

ROS detoxification
1. Superoxide Dismutase, EC 1.15.1.1
   2 H+ + 2 superoxide -> Hydrogen peroxide + O2  (cytosol)
   Genes: 445972.6.peg.1153
2. hydrogen peroxide reductase (thioredoxin), EC 1.11.1.7
   Hydrogen peroxide + Reduced thioredoxin -> 2 H2O + Oxidized thioredoxin  (cytosol)
   Genes: 445972.6.peg.3160 or 445972.6.peg.3405

Sulfur metabolism
1. Thioredoxin reductase (EC 1.8.1.9)
   H+ + NADPH + Oxidized thioredoxin <-> NADP+ + Reduced thioredoxin  (cytosol)
   Genes: 445972.6.peg.3665